Cardiolipin Biosynthesis CL(16:0/20:4(5Z,8Z,11Z,14Z)/18:1(9Z)/16:0) (SMP0068767, PW069780)

Organism: Mus musculus
Category: Metabolite Pathway / Metabolic
Propagated by homology from SMP0027318

Reactions and transport:
1. NADH + Dihydroxyacetone phosphate + Hydrogen Ion => NAD + Glycerol 3-phosphate; enzyme: Glycerol-3-phosphate dehydrogenase [NAD(+)], cytoplasmic (Gpd1)
2. Palmityl-CoA + Glycerol 3-phosphate => Coenzyme A + LPA(16:0/0:0); enzyme: Glycerol-3-phosphate acyltransferase 1, mitochondrial (Gpam)
3. Arachidonyl-CoA + LPA(16:0/0:0) => Coenzyme A + PA(16:0/20:4(5Z,8Z,11Z,14Z)); enzyme: 1-acyl-sn-glycerol-3-phosphate acyltransferase epsilon (Agpat5)
4. Transport: PA(16:0/20:4(5Z,8Z,11Z,14Z)) [Mitochondrial Outer Membrane] => PA(16:0/20:4(5Z,8Z,11Z,14Z)) [Mitochondrial Inner Membrane]
5. Cytidine triphosphate + PA(16:0/20:4(5Z,8Z,11Z,14Z)) => CDP-DG(16:0/20:4(5Z,8Z,11Z,14Z)) + Pyrophosphate; enzyme: Phosphatidate cytidylyltransferase 2 (Cds2); EC 2.7.7.41
6. CDP-DG(16:0/20:4(5Z,8Z,11Z,14Z)) + Glycerol 3-phosphate => Cytidine monophosphate + PGP(16:0/20:4(5Z,8Z,11Z,14Z)); enzyme: CDP-diacylglycerol--glycerol-3-phosphate 3-phosphatidyltransferase, mitochondrial (Pgs1); EC 2.7.8.5
7. Water + PGP(16:0/20:4(5Z,8Z,11Z,14Z)) => PG(16:0/20:4(5Z,8Z,11Z,14Z)) + Phosphate; enzyme: Phosphatidylglycerophosphatase and protein-tyrosine phosphatase 1 (Ptpmt1)
8. CDP-DG(18:1(9Z)/16:0) + PG(16:0/20:4(5Z,8Z,11Z,14Z)) => Cytidine monophosphate + CL(16:0/20:4(5Z,8Z,11Z,14Z)/18:1(9Z)/16:0); enzyme: Cardiolipin synthase (CMP-forming) (Crls1)

Linked pathways:
Glycolysis via Dihydroxyacetone phosphate

Proteins:
Glycerol-3-phosphate acyltransferase 1, mitochondrial (Gpam, Q61586); Phosphatidylglycerophosphatase and protein-tyrosine phosphatase 1 (Ptpmt1, Q66GT5); CDP-diacylglycerol--glycerol-3-phosphate 3-phosphatidyltransferase, mitochondrial (Pgs1, Q8BHF7); Phosphatidate cytidylyltransferase 2 (Cds2, Q99L43); 1-acyl-sn-glycerol-3-phosphate acyltransferase epsilon (Agpat5, Q9D1E8); Cardiolipin synthase (CMP-forming) (Crls1, Q80ZM8); Glycerol-3-phosphate dehydrogenase [NAD(+)], cytoplasmic (Gpd1, P13707)

Metabolites:
Arachidonyl-CoA; CDP-DG(16:0/20:4(5Z,8Z,11Z,14Z)); CDP-DG(18:1(9Z)/16:0); CL(16:0/20:4(5Z,8Z,11Z,14Z)/18:1(9Z)/16:0); Coenzyme A; Cytidine monophosphate; Cytidine triphosphate; Dihydroxyacetone phosphate; Glycerol 3-phosphate; Hydrogen Ion; LPA(16:0/0:0); NAD; NADH; PA(16:0/20:4(5Z,8Z,11Z,14Z)); PG(16:0/20:4(5Z,8Z,11Z,14Z)); PGP(16:0/20:4(5Z,8Z,11Z,14Z)); Palmityl-CoA; Phosphate; Pyrophosphate; Water

Summary:
Cardiolipin (CL) is an important component of the inner mitochondrial membrane where it constitutes about 20% of the total lipid composition. It is essential for the optimal function of numerous enzymes that are involved in mitochondrial energy metabolism (Wikipedia). Cardiolipin biosynthesis occurs mainly in the mitochondria, but there also exists an alternative synthesis route for CDP-diacylglycerol that takes place in the endoplasmic reticulum. This second route may supplement this pathway. All membrane-localized enzymes are coloured dark green in the image. First, dihydroxyacetone phosphate (or glycerone phosphate) from glycolysis is used by the cytosolic enzyme glycerol-3-phosphate dehydrogenase [NAD(+)] to synthesize sn-glycerol 3-phosphate. Second, the mitochondrial outer membrane enzyme glycerol-3-phosphate acyltransferase esterifies an acyl-group to the sn-1 position of sn-glycerol 3-phosphate to form 1-acyl-sn-glycerol 3-phosphate (lysophosphatidic acid or LPA). Third, the enzyme 1-acyl-sn-glycerol-3-phosphate acyltransferase converts LPA into phosphatidic acid (PA or 1,2-diacyl-sn-glycerol 3-phosphate) by esterifying an acyl-group to the sn-2 position of the glycerol backbone. PA is then transferred to the inner mitochondrial membrane to continue cardiolipin synthesis. Fourth, magnesium-dependent phosphatidate cytidylyltransferase catalyzes the conversion of PA into CDP-diacylglycerol. Fifth, CDP-diacylglycerol--glycerol-3-phosphate 3-phosphatidyltransferase synthesizes phosphatidylglycerophosphate (PGP). Sixth, phosphatidylglycerophosphatase and protein-tyrosine phosphatase dephosphorylates PGP to form phosphatidylglycerol (PG). Last, cardiolipin synthase catalyzes the synthesis of cardiolipin by transferring a phosphatidyl group from a second CDP-diacylglycerol to PG. It requires a divalent metal cation cofactor.

References:
PMID 22409430